AGORA2 Providencia rettgeri DSM 1131: Transport, periplasmatic (part 1 of 2)
Organism: Providencia rettgeri DSM 1131
392 reactions.
Reactions are grouped by the subsystem they have in other AGORA2 strains.

reaction | equation | compartment | EC | gene rule | PMID
2-Dehydro-3-deoxy-D-gluconate diffusion extracellular to periplasm | 2-Dehydro-3-deoxy-D-gluconate [extracellular] <-> 2-Dehydro-3-deoxy-D-gluconate [periplasm] | several | - | - | -
2-dehydro-3-deoxy-D-gluconate transport via proton symport, reversible, periplasmatic | 2-Dehydro-3-deoxy-D-gluconate [periplasm] + proton [periplasm] <-> 2-Dehydro-3-deoxy-D-gluconate [cytoplasm] + proton [cytoplasm] | several | - | - | -
2-Demethylmenaquinone 8 diffusion extracellular to periplasm | 2-Demethylmenaquinone 8 [extracellular] <-> 2-Demethylmenaquinone 8 [periplasm] | several | - | - | -
2-Demethylmenaquinone 8 uptake via ABC transporter, periplasmatic | 2-Demethylmenaquinone 8 [periplasm] + ATP [cytoplasm] + Water [cytoplasm] -> 2-Demethylmenaquinone 8 [cytoplasm] + ADP [cytoplasm] + proton [cytoplasm] + hydrogenphosphate [cytoplasm] | several | - | - | -
(3,4-dihydroxyphenyl)acetate diffusion extracellular to periplasm | (3,4-dihydroxyphenyl)acetate [extracellular] <-> (3,4-dihydroxyphenyl)acetate [periplasm] | several | - | - | -
(3,4-dihydroxyphenyl)acetate transport in via proton symport reversible, periplasmatic | (3,4-dihydroxyphenyl)acetate [periplasm] + proton [periplasm] <-> (3,4-dihydroxyphenyl)acetate [cytoplasm] + proton [cytoplasm] | several | - | - | -
L-dopa diffusion extracellular to periplasm | L-dopa [extracellular] <-> L-dopa [periplasm] | several | - | - | -
L-Dopa/Dopamine antiport, periplasmatic | L-dopa [periplasm] + Dopamine [cytoplasm] <-> L-dopa [cytoplasm] + Dopamine [periplasm] | several | - | - | -
Dopamine diffusion extracellular to periplasm | Dopamine [extracellular] <-> Dopamine [periplasm] | several | - | - | -
3-Hydroxyphenylacetate diffusion extracellular to periplasm | 3-Hydroxyphenylacetate [extracellular] <-> 3-Hydroxyphenylacetate [periplasm] | several | - | - | -
3-Hydroxyphenylacetate transport in via proton symport reversible, periplasmatic | 3-Hydroxyphenylacetate [periplasm] + proton [periplasm] <-> 3-Hydroxyphenylacetate [cytoplasm] + proton [cytoplasm] | several | - | - | -
4-Aminobutanoate diffusion extracellular to periplasm | 4-Aminobutanoate [extracellular] <-> 4-Aminobutanoate [periplasm] | several | - | - | -
4-aminobutyrate/glutamate antiport, periplasmatic | 4-Aminobutanoate [cytoplasm] + L-glutamate [periplasm] <-> 4-Aminobutanoate [periplasm] + L-glutamate [cytoplasm] | several | - | - | -
L-glutamate transport via proton symport, reversible, periplasmatic | L-glutamate [periplasm] + proton [periplasm] <-> L-glutamate [cytoplasm] + proton [cytoplasm] | several | - | - | -
5-Fluorouracil diffusion extracellular to periplasm | 5-Fluorouracil [extracellular] <-> 5-Fluorouracil [periplasm] | several | - | - | -
5-Fluorouracil transport via Faciliated Diffusion, periplasmatic | 5-Fluorouracil [periplasm] <-> 5-Fluorouracil [cytoplasm] | several | - | - | -
acetaldehyde diffusion extracellular to periplasm | Acetaldehyde [extracellular] <-> Acetaldehyde [periplasm] | several | - | - | -
Acetaldehyde Reversible Transport, periplasmatic | Acetaldehyde [periplasm] <-> Acetaldehyde [cytoplasm] | several | - | - | -
N-acetyl-D-glucosamine diffusion extracellular to periplasm | N-acetyl-D-glucosamine [extracellular] <-> N-acetyl-D-glucosamine [periplasm] | several | - | - | -
N-Acetyl-D-glucosamine transport via PEP:Pyr PTS, periplasmatic | N-acetyl-D-glucosamine [periplasm] + Phosphoenolpyruvate [cytoplasm] -> N-acetyl-D-glucosamine 6-phosphate(2-) [cytoplasm] + Pyruvate [cytoplasm] | several | - | - | -
Transport of Pyruvate Reversible via Proton Symport, periplasmatic | proton [periplasm] + Pyruvate [periplasm] <-> proton [cytoplasm] + Pyruvate [cytoplasm] | several | - | - | -
acetate diffusion extracellular to periplasm | Acetate [extracellular] <-> Acetate [periplasm] | several | - | - | -
acetate transporter, periplasmatic | Acetate [periplasm] <-> Acetate [cytoplasm] | several | - | - | -
Adenosine diffusion extracellular to periplasm | Adenosine [extracellular] <-> Adenosine [periplasm] | several | - | - | -
Adenosine Transport Cnt3, periplasmatic | Adenosine [periplasm] + proton [periplasm] <-> Adenosine [cytoplasm] + proton [cytoplasm] | several | - | - | -
Adenosylcobalamin diffusion extracellular to periplasm | Adenosylcobalamin [extracellular] <-> Adenosylcobalamin [periplasm] | several | - | - | -
Adenosylcobalamin transport via ABC system, periplasmatic | Adenosylcobalamin [periplasm] + ATP [cytoplasm] + Water [cytoplasm] -> Adenosylcobalamin [cytoplasm] + ADP [cytoplasm] + proton [cytoplasm] + hydrogenphosphate [cytoplasm] | several | - | - | -
2-Oxoglutarate diffusion extracellular to periplasm | 2-Oxoglutarate [extracellular] <-> 2-Oxoglutarate [periplasm] | several | - | - | -
2-oxoglutarate reversible transport via symport, periplasmatic | 2-Oxoglutarate [periplasm] + proton [periplasm] <-> 2-Oxoglutarate [cytoplasm] + proton [cytoplasm] | several | - | - | -
L-alanyl-L-aspartate diffusion extracellular to periplasm | L-alanyl-L-aspartate [extracellular] <-> L-alanyl-L-aspartate [periplasm] | several | - | - | -
L-alanyl-L-aspartate transport via ABC system, periplasmatic | L-alanyl-L-aspartate [periplasm] + ATP [cytoplasm] + Water [cytoplasm] -> ADP [cytoplasm] + L-alanyl-L-aspartate [cytoplasm] + proton [cytoplasm] + hydrogenphosphate [cytoplasm] | several | - | - | -
L-alanyl-L-glutamine diffusion extracellular to periplasm | L-alanyl-L-glutamine [extracellular] <-> L-alanyl-L-glutamine [periplasm] | several | - | - | -
L-alanyl-L-glutamine transport via ABC system, periplasmatic | L-alanyl-L-glutamine [periplasm] + ATP [cytoplasm] + Water [cytoplasm] -> ADP [cytoplasm] + L-alanyl-L-glutamine [cytoplasm] + proton [cytoplasm] + hydrogenphosphate [cytoplasm] | several | - | - | -
L-alanyl-L-glutamate diffusion extracellular to periplasm | L-alanyl-L-glutamate [extracellular] <-> L-alanyl-L-glutamate [periplasm] | several | - | - | -
L-alanyl-L-glutamate transport via ABC system, periplasmatic | L-alanyl-L-glutamate [periplasm] + ATP [cytoplasm] + Water [cytoplasm] -> ADP [cytoplasm] + L-alanyl-L-glutamate [cytoplasm] + proton [cytoplasm] + hydrogenphosphate [cytoplasm] | several | - | - | -
L-alanylglycine diffusion extracellular to periplasm | L-alanylglycine [extracellular] <-> L-alanylglycine [periplasm] | several | - | - | -
L-alanylglycine transport via ABC system, periplasmatic | L-alanylglycine [periplasm] + ATP [cytoplasm] + Water [cytoplasm] -> ADP [cytoplasm] + L-alanylglycine [cytoplasm] + proton [cytoplasm] + hydrogenphosphate [cytoplasm] | several | - | - | -
L-alanyl-L-histidine diffusion extracellular to periplasm | L-alanyl-L-histidine [extracellular] <-> L-alanyl-L-histidine [periplasm] | several | - | - | -
L-alanyl-L-histidine transport via ABC system, periplasmatic | L-alanyl-L-histidine [periplasm] + ATP [cytoplasm] + Water [cytoplasm] -> ADP [cytoplasm] + L-alanyl-L-histidine [cytoplasm] + proton [cytoplasm] + hydrogenphosphate [cytoplasm] | several | - | - | -
L-alanyl-L-leucine diffusion extracellular to periplasm | L-alanyl-L-leucine [extracellular] <-> L-alanyl-L-leucine [periplasm] | several | - | - | -
L-alanyl-L-leucine transport via ABC system, periplasmatic | L-alanyl-L-leucine [periplasm] + ATP [cytoplasm] + Water [cytoplasm] -> ADP [cytoplasm] + L-alanyl-L-leucine [cytoplasm] + proton [cytoplasm] + hydrogenphosphate [cytoplasm] | several | - | - | -
L-alanyl-L-threonine diffusion extracellular to periplasm | L-alanyl-L-threonine [extracellular] <-> L-alanyl-L-threonine [periplasm] | several | - | - | -
L-alanyl-L-threonine transport via ABC system, periplasmatic | L-alanyl-L-threonine [periplasm] + ATP [cytoplasm] + Water [cytoplasm] -> ADP [cytoplasm] + L-alanyl-L-threonine [cytoplasm] + proton [cytoplasm] + hydrogenphosphate [cytoplasm] | several | - | - | -
D-alanine diffusion extracellular to periplasm | D-alanine [extracellular] <-> D-alanine [periplasm] | several | - | - | -
D-Alanine Transport via Proton Symport, periplasmatic | D-alanine [periplasm] + proton [periplasm] <-> D-alanine [cytoplasm] + proton [cytoplasm] | several | - | - | -
L-alanine diffusion extracellular to periplasm | L-alanine [extracellular] <-> L-alanine [periplasm] | several | - | - | -
Transport of Alanine via Pat4, periplasmatic | L-alanine [periplasm] <-> L-alanine [cytoplasm] | several | - | - | -
Alanine-Sodium Symporter, periplasmatic | L-alanine [periplasm] + Sodium [periplasm] -> L-alanine [cytoplasm] + Sodium [cytoplasm] | several | - | - | -
Allantoin diffusion extracellular to periplasm | Allantoin [extracellular] <-> Allantoin [periplasm] | several | - | - | -
Allatoin transport in via proton symport, periplasmatic | Allantoin [periplasm] + proton [periplasm] <-> Allantoin [cytoplasm] + proton [cytoplasm] | several | - | - | -
L-arabinose diffusion extracellular to periplasm | L-arabinose [extracellular] <-> L-arabinose [periplasm] | several | - | - | -
L-arabinose transport via proton symport, periplasmatic | L-arabinose [periplasm] + proton [periplasm] <-> L-arabinose [cytoplasm] + proton [cytoplasm] | several | - | - | -
Arbutin diffusion extracellular to periplasm | Arbutin [extracellular] <-> Arbutin [periplasm] | several | - | - | -
arbutin transport via PEP:Pyr PTS, periplasmatic | Arbutin [periplasm] + Phosphoenolpyruvate [cytoplasm] -> Arbutin 6-phosphate [cytoplasm] + Pyruvate [cytoplasm] | several | - | - | -
L-arginine diffusion extracellular to periplasm | L-arginine [extracellular] <-> L-arginine [periplasm] | several | - | - | -
Y+Lat2 Utilized Transport, periplasmatic | L-arginine [periplasm] + Ornithine [cytoplasm] <-> L-arginine [cytoplasm] + Ornithine [periplasm] | several | - | - | -
Ornithine diffusion extracellular to periplasm | Ornithine [extracellular] <-> Ornithine [periplasm] | several | - | - | -
Arsenobetaine diffusion extracellular to periplasm | Arsenobetaine [extracellular] <-> Arsenobetaine [periplasm] | several | - | - | -
arsenobetaine transport in via proton symport, periplasmatic | Arsenobetaine [periplasm] + proton [periplasm] <-> Arsenobetaine [cytoplasm] + proton [cytoplasm] | several | - | - | -
arsenite diffusion extracellular to periplasm | arsenite [extracellular] <-> arsenite [periplasm] | several | - | - | -
arsenite transport via diffusion, periplasmatic | arsenite [periplasm] <-> arsenite [cytoplasm] | several | - | - | -
arsenate diffusion extracellular to periplasm | arsenate [extracellular] <-> arsenate [periplasm] | several | - | - | -
Arsenate transport via permease, periplasmatic | arsenate [periplasm] <-> arsenate [cytoplasm] | several | - | - | -
L-aspartate diffusion extracellular to periplasm | L-aspartate [extracellular] <-> L-aspartate [periplasm] | several | - | - | -
L-aspartate transport via ABC system, periplasmatic | L-aspartate [periplasm] + ATP [cytoplasm] + Water [cytoplasm] -> ADP [cytoplasm] + L-aspartate [cytoplasm] + proton [cytoplasm] + hydrogenphosphate [cytoplasm] | several | 3.6.3.21 | - | -
L-asparate transport via proton symport (3 H), periplasmatic | L-aspartate [periplasm] + 3 proton [periplasm] -> L-aspartate [cytoplasm] + 3 proton [cytoplasm] | several | - | - | -
Biotin diffusion extracellular to periplasm | Biotin [extracellular] <-> Biotin [periplasm] | several | - | - | -
Biotin uptake via permease (reversible), periplasmatic | Biotin [periplasm] <-> Biotin [cytoplasm] | several | - | - | -
butanesulfonate diffusion extracellular to periplasm | butanesulfonate [extracellular] <-> butanesulfonate [periplasm] | several | - | - | -
butanesulfonate transport via ABC system, periplasmatic | ATP [cytoplasm] + butanesulfonate [periplasm] + Water [cytoplasm] -> ADP [cytoplasm] + butanesulfonate [cytoplasm] + proton [cytoplasm] + hydrogenphosphate [cytoplasm] | several | - | - | -
butyrate diffusion extracellular to periplasm | Butyrate [extracellular] <-> Butyrate [periplasm] | several | - | - | -
Butyrate transport via proton symport, periplasmatic | Butyrate [periplasm] + proton [periplasm] -> Butyrate [cytoplasm] + proton [cytoplasm] | several | - | - | -
calcium(2+) diffusion extracellular to periplasm | calcium(2+) [extracellular] <-> calcium(2+) [periplasm] | several | 3.6.3.8 | - | -
calcium transport via ABC system, periplasmatic | ATP [cytoplasm] + calcium(2+) [periplasm] + Water [cytoplasm] -> ADP [cytoplasm] + calcium(2+) [cytoplasm] + proton [cytoplasm] + hydrogenphosphate [cytoplasm] | several | 3.6.3, 3.6.3.8 | - | -
Cob(I)alamin diffusion extracellular to periplasm | Cob(I)alamin [extracellular] <-> Cob(I)alamin [periplasm] | several | - | - | -
Cob(1)alamin transport via ABC system, periplasmatic | ATP [cytoplasm] + Cob(I)alamin [periplasm] + Water [cytoplasm] -> ADP [cytoplasm] + Cob(I)alamin [cytoplasm] + proton [cytoplasm] + hydrogenphosphate [cytoplasm] | several | 3.6.3.33 | - | -
Cob(II)alamin diffusion extracellular to periplasm | Cob(II)alamin [extracellular] <-> Cob(II)alamin [periplasm] | several | - | - | -
Cob(II)alamin transport via ABC system, periplasmatic | ATP [cytoplasm] + Cob(II)alamin [periplasm] + Water [cytoplasm] -> ADP [cytoplasm] + Cob(II)alamin [cytoplasm] + proton [cytoplasm] + hydrogenphosphate [cytoplasm] | several | - | - | -
cadmium transport out via ABC system, periplasmatic | ATP [cytoplasm] + Cadmium [cytoplasm] + Water [cytoplasm] -> ADP [cytoplasm] + Cadmium [periplasm] + proton [cytoplasm] + hydrogenphosphate [cytoplasm] | several | - | - | -
Cadmium diffusion extracellular to periplasm | Cadmium [extracellular] <-> Cadmium [periplasm] | several | - | - | -
L-cysteinylglycine diffusion extracellular to periplasm | L-cysteinylglycine [extracellular] <-> L-cysteinylglycine [periplasm] | several | - | - | -
L-cysteinylglycine transport via ABC system, periplasmatic | ATP [cytoplasm] + L-cysteinylglycine [periplasm] + Water [cytoplasm] -> ADP [cytoplasm] + L-cysteinylglycine [cytoplasm] + proton [cytoplasm] + hydrogenphosphate [cytoplasm] | several | - | - | -
Choline diffusion extracellular to periplasm | Choline [extracellular] <-> Choline [periplasm] | several | - | - | -
choline transport via proton symport, reversible, periplasmatic | Choline [periplasm] + proton [periplasm] <-> Choline [cytoplasm] + proton [cytoplasm] | several | - | - | -
Citrate-Mg diffusion extracellular to periplasm | Citrate-Mg [extracellular] <-> Citrate-Mg [periplasm] | several | - | - | -
citrate-Mg transport in via proton symport, periplasmatic | Citrate-Mg [periplasm] + proton [periplasm] -> Citrate-Mg [cytoplasm] + proton [cytoplasm] | several | - | - | -
Citrate diffusion extracellular to periplasm | Citrate [extracellular] <-> Citrate [periplasm] | several | - | - | -
citrate transport in via proton symport, periplasmatic | Citrate [periplasm] + proton [periplasm] -> Citrate [cytoplasm] + proton [cytoplasm] | several | - | - | -
iron (III) dicitrate transport via ABC system, periplasmatic | ATP [cytoplasm] + 2 Citrate [periplasm] + Fe3+ [periplasm] + Water [cytoplasm] -> ADP [cytoplasm] + 2 Citrate [cytoplasm] + Fe3+ [cytoplasm] + proton [cytoplasm] + hydrogenphosphate [cytoplasm] | several | - | - | -
Chloride diffusion extracellular to periplasm | Chloride [extracellular] <-> Chloride [periplasm] | several | - | - | -
Major Facilitator(MFS) TCDB:2.A.1.14.6, periplasmatic | Chloride [periplasm] <-> Chloride [cytoplasm] | several | - | - | -
carbon dioxide diffusion extracellular to periplasm | Carbon dioxide [extracellular] <-> Carbon dioxide [periplasm] | several | - | - | -
CO2 Transporter via Diffusion, periplasmatic | Carbon dioxide [periplasm] <-> Carbon dioxide [cytoplasm] | several | - | - | -
Co2+ diffusion extracellular to periplasm | Co2+ [extracellular] <-> Co2+ [periplasm] | several | - | - | -
Cobalt transport via ABC system, periplasmatic | ATP [cytoplasm] + Co2+ [periplasm] + Water [cytoplasm] -> ADP [cytoplasm] + Co2+ [cytoplasm] + proton [cytoplasm] + hydrogenphosphate [cytoplasm] | several | - | - | -
L-Carnitine diffusion extracellular to periplasm | L-Carnitine [extracellular] <-> L-Carnitine [periplasm] | several | - | - | -
Carnitine/butyrobetaine antiporter, periplasmatic | L-Carnitine [periplasm] + gamma-butyrobetaine [cytoplasm] <-> L-Carnitine [cytoplasm] + gamma-butyrobetaine [periplasm] | several | - | - | -
gamma-butyrobetaine diffusion extracellular to periplasm | gamma-butyrobetaine [extracellular] <-> gamma-butyrobetaine [periplasm] | several | - | - | -
cytosine diffusion extracellular to periplasm | cytosine [extracellular] <-> cytosine [periplasm] | several | - | - | -
cytosine transport in via proton symport, periplasmatic | cytosine [periplasm] + proton [periplasm] -> cytosine [cytoplasm] + proton [cytoplasm] | several | - | - | -
crotonobetaine diffusion extracellular to periplasm | crotonobetaine [extracellular] <-> crotonobetaine [periplasm] | several | - | - | -
Crotonobetaine transport, periplasmatic | crotonobetaine [cytoplasm] -> crotonobetaine [periplasm] | several | - | - | -
Cu2+ diffusion extracellular to periplasm | Cu2+ [extracellular] <-> Cu2+ [periplasm] | several | - | - | -
Copper transport via ABC system, periplasmatic | ATP [cytoplasm] + Cu2+ [periplasm] + Water [cytoplasm] -> ADP [cytoplasm] + Cu2+ [cytoplasm] + proton [cytoplasm] + hydrogenphosphate [cytoplasm] | several | - | - | -
Copper export via ATPase, periplasmatic | ATP [cytoplasm] + Cu2+ [cytoplasm] + Water [cytoplasm] -> ADP [cytoplasm] + Cu2+ [periplasm] + proton [cytoplasm] + hydrogenphosphate [cytoplasm] | several | - | - | -
Cyanate diffusion extracellular to periplasm | Cyanate [extracellular] <-> Cyanate [periplasm] | several | - | - | -
Cyanate transport via proton symport, periplasmatic | Cyanate [periplasm] + proton [periplasm] -> Cyanate [cytoplasm] + proton [cytoplasm] | several | - | - | -
L-cysteine diffusion extracellular to periplasm | L-cysteine [extracellular] <-> L-cysteine [periplasm] | several | - | - | -
L-cysteine reversible transport via proton symport, periplasmatic | L-cysteine [periplasm] + proton [periplasm] <-> L-cysteine [cytoplasm] + proton [cytoplasm] | several | - | - | -
Cytidine diffusion extracellular to periplasm | Cytidine [extracellular] <-> Cytidine [periplasm] | several | - | - | -
Cytidine Transport in via Proton Symport, Reversible, periplasmatic | Cytidine [periplasm] + proton [periplasm] <-> Cytidine [cytoplasm] + proton [cytoplasm] | several | - | - | -
2-deoxyadenosine diffusion extracellular to periplasm | 2-deoxyadenosine [extracellular] <-> 2-deoxyadenosine [periplasm] | several | - | - | -
deoxyadenosine transport in via proton symport reversible, periplasmatic | 2-deoxyadenosine [periplasm] + proton [periplasm] <-> 2-deoxyadenosine [cytoplasm] + proton [cytoplasm] | several | - | - | -
Deoxycytidine diffusion extracellular to periplasm | Deoxycytidine [extracellular] <-> Deoxycytidine [periplasm] | several | - | - | -
deoxycytidine transport in via proton symport reversible, periplasmatic | Deoxycytidine [periplasm] + proton [periplasm] <-> Deoxycytidine [cytoplasm] + proton [cytoplasm] | several | - | - | -
laurate diffusion extracellular to periplasm | laurate [extracellular] <-> laurate [periplasm] | several | - | - | -
Fatty acid (dodecanoate) transport via facilitated irreversible diffusion, periplasmatic | laurate [periplasm] <-> laurate [cytoplasm] | several | - | - | -
Gemcitabine diffusion extracellular to periplasm | Gemcitabine [extracellular] <-> Gemcitabine [periplasm] | several | - | - | -
Cytidine Deaminase (Gemcitabine), periplasmatic | Gemcitabine + Water + proton -> 2,2-Difluorodeoxyuridine + Ammonium | periplasm | - | - | -
2,2-Difluorodeoxyuridine diffusion extracellular to periplasm | 2,2-Difluorodeoxyuridine [extracellular] <-> 2,2-Difluorodeoxyuridine [periplasm] | several | - | - | -
Deoxyguanosine diffusion extracellular to periplasm | Deoxyguanosine [extracellular] <-> Deoxyguanosine [periplasm] | several | - | - | -
deoxyguanosine transport in via proton symport, periplasmatic | Deoxyguanosine [periplasm] + proton [periplasm] -> Deoxyguanosine [cytoplasm] + proton [cytoplasm] | several | - | - | -
Deoxyinosine diffusion extracellular to periplasm | Deoxyinosine [extracellular] <-> Deoxyinosine [periplasm] | several | - | - | -
deoxyinosine transport in via proton symport, periplasmatic | Deoxyinosine [periplasm] + proton [periplasm] -> Deoxyinosine [cytoplasm] + proton [cytoplasm] | several | - | - | -
Dimethyl sulfoxide diffusion extracellular to periplasm | Dimethyl sulfoxide [extracellular] <-> Dimethyl sulfoxide [periplasm] | several | - | - | -
Dimethyl sulfide diffusion extracellular to periplasm | Dimethyl sulfide [extracellular] <-> Dimethyl sulfide [periplasm] | several | - | - | -
2-deoxy-D-ribose diffusion extracellular to periplasm | 2-deoxy-D-ribose [extracellular] <-> 2-deoxy-D-ribose [periplasm] | several | - | - | -
Deoxyribose transport via ABC system, periplasmatic | ATP [cytoplasm] + 2-deoxy-D-ribose [periplasm] + Water [cytoplasm] -> ADP [cytoplasm] + 2-deoxy-D-ribose [cytoplasm] + proton [cytoplasm] + hydrogenphosphate [cytoplasm] | several | - | - | -
Deoxyuridine diffusion extracellular to periplasm | Deoxyuridine [extracellular] <-> Deoxyuridine [periplasm] | several | - | - | -
deoxyuridine transport in via proton symport, periplasmatic | Deoxyuridine [periplasm] + proton [periplasm] -> Deoxyuridine [cytoplasm] + proton [cytoplasm] | several | - | - | -
etha[c] diffusion extracellular to periplasm | Ethanolamine [extracellular] <-> Ethanolamine [periplasm] | several | - | - | -
Ethanolamine transport in via proton symport, periplasmatic | Ethanolamine [periplasm] + proton [periplasm] -> Ethanolamine [cytoplasm] + proton [cytoplasm] | several | - | - | -
ethanesulfonate diffusion extracellular to periplasm | ethanesulfonate [extracellular] <-> ethanesulfonate [periplasm] | several | - | - | -
ethanesulfonate transport via ABC system, periplasmatic | ATP [cytoplasm] + ethanesulfonate [periplasm] + Water [cytoplasm] -> ADP [cytoplasm] + ethanesulfonate [cytoplasm] + proton [cytoplasm] + hydrogenphosphate [cytoplasm] | several | - | - | -
ethanol diffusion extracellular to periplasm | Ethanol [extracellular] <-> Ethanol [periplasm] | several | - | - | -
ethanol reversible transport via proton symport, periplasmatic | Ethanol [periplasm] + proton [periplasm] <-> Ethanol [cytoplasm] + proton [cytoplasm] | several | - | - | -
5-Fluorocytosine diffusion extracellular to periplasm | 5-Fluorocytosine [extracellular] <-> 5-Fluorocytosine [periplasm] | several | - | - | -
5-fluorocytosine transport via Faciliated Diffusion, periplasmatic | 5-Fluorocytosine [periplasm] <-> 5-Fluorocytosine [cytoplasm] | several | - | - | -
Fe2+ diffusion extracellular to periplasm | Fe2+ [extracellular] <-> Fe2+ [periplasm] | several | - | - | -
iron (II) transport via ABC system, periplasmatic | ATP [cytoplasm] + Fe2+ [periplasm] + Water [cytoplasm] -> ADP [cytoplasm] + Fe2+ [cytoplasm] + proton [cytoplasm] + hydrogenphosphate [cytoplasm] | several | - | - | -
Fe3+ diffusion extracellular to periplasm | Fe3+ [extracellular] <-> Fe3+ [periplasm] | several | - | - | -
iron (III) transport via ABC system, periplasmatic | ATP [cytoplasm] + Fe3+ [periplasm] + Water [cytoplasm] -> ADP [cytoplasm] + Fe3+ [cytoplasm] + proton [cytoplasm] + hydrogenphosphate [cytoplasm] | several | 3.6.3.30 | - | -
iron III transport, periplasmatic | Fe3+ [periplasm] -> Fe3+ [cytoplasm] | several | - | - | -
Formate diffusion extracellular to periplasm | Formate [extracellular] <-> Formate [periplasm] | several | - | - | -
formate transport via diffusion, periplasmatic | Formate [periplasm] <-> Formate [cytoplasm] | several | - | - | -
D-Fructose diffusion extracellular to periplasm | D-Fructose [extracellular] <-> D-Fructose [periplasm] | several | - | - | -
D-fructose transport via PEP:Pyr PTS, periplasmatic | D-Fructose [periplasm] + Phosphoenolpyruvate [cytoplasm] -> D-Fructose 1-phosphate [cytoplasm] + Pyruvate [cytoplasm] | several | - | - | -
Fumarate diffusion extracellular to periplasm | Fumarate [extracellular] <-> Fumarate [periplasm] | several | - | - | -
fumarate reversible transport via symport, periplasmatic | Fumarate [periplasm] + proton [periplasm] <-> Fumarate [cytoplasm] + proton [cytoplasm] | several | - | - | -
D-Galactonate diffusion extracellular to periplasm | D-Galactonate [extracellular] <-> D-Galactonate [periplasm] | several | - | - | -
D-galactonate transport via proton symport, reversible, periplasmatic | D-Galactonate [periplasm] + proton [periplasm] <-> D-Galactonate [cytoplasm] + proton [cytoplasm] | several | - | - | -
D-Galactarate diffusion extracellular to periplasm | D-Galactarate [extracellular] <-> D-Galactarate [periplasm] | several | - | - | -
galactarate transport in via proton symport, periplasmatic | D-Galactarate [periplasm] + proton [periplasm] <-> D-Galactarate [cytoplasm] + proton [cytoplasm] | several | - | - | -
galacturonate transport in via proton symport, periplasmatic | D-Galacturonate [cytoplasm] + proton [cytoplasm] <-> D-Galacturonate [periplasm] + proton [periplasm] | several | - | - | -
D-Galacturonate diffusion extracellular to periplasm | D-Galacturonate [extracellular] <-> D-Galacturonate [periplasm] | several | - | - | -
D-Galactose diffusion extracellular to periplasm | D-Galactose [extracellular] <-> D-Galactose [periplasm] | several | - | - | -
D-galactose transport via ABC system, periplasmatic | ATP [cytoplasm] + D-Galactose [periplasm] + Water [cytoplasm] -> ADP [cytoplasm] + D-Galactose [cytoplasm] + proton [cytoplasm] + hydrogenphosphate [cytoplasm] | several | 3.6.3.17 | - | -
D-Galactose Transport via Proton Symport, periplasmatic | D-Galactose [periplasm] + 2 proton [periplasm] <-> D-Galactose [cytoplasm] + 2 proton [cytoplasm] | several | - | - | -
gamma-butyrobetaine transport, periplasmatic | gamma-butyrobetaine [cytoplasm] -> gamma-butyrobetaine [periplasm] | several | - | - | -
D-glucarate(2-) diffusion extracellular to periplasm | D-glucarate(2-) [extracellular] <-> D-glucarate(2-) [periplasm] | several | - | - | -
glucarate transport in via proton symport, periplasmatic | D-glucarate(2-) [periplasm] + proton [periplasm] <-> D-glucarate(2-) [cytoplasm] + proton [cytoplasm] | several | - | - | -
D-glucuronate diffusion extracellular to periplasm | D-glucuronate [extracellular] <-> D-glucuronate [periplasm] | several | - | - | -
glucuronate transport in via proton symport, periplasmatic | D-glucuronate [periplasm] + proton [periplasm] <-> D-glucuronate [cytoplasm] + proton [cytoplasm] | several | - | - | -
D-glucose diffusion extracellular to periplasm | D-glucose [extracellular] <-> D-glucose [periplasm] | several | - | - | -
D-glucose transport via ABC system, periplasmatic | ATP [cytoplasm] + D-glucose [periplasm] + Water [cytoplasm] -> ADP [cytoplasm] + D-glucose [cytoplasm] + proton [cytoplasm] + hydrogenphosphate [cytoplasm] | several | 3.6.3.17 | - | -
D-glucose transport via PEP:Pyr PTS, periplasmatic | D-glucose [periplasm] + Phosphoenolpyruvate [cytoplasm] -> D-Glucose 6-phosphate [cytoplasm] + Pyruvate [cytoplasm] | several | - | - | -
D-glucose transport in via proton symport, periplasmatic | D-glucose [periplasm] + proton [periplasm] -> D-glucose [cytoplasm] + proton [cytoplasm] | several | - | - | -
L-glutamine diffusion extracellular to periplasm | L-glutamine [extracellular] <-> L-glutamine [periplasm] | several | - | - | -
L-glutamate diffusion extracellular to periplasm | L-glutamate [extracellular] <-> L-glutamate [periplasm] | several | - | - | -
L-glutamate transport via ABC system, periplasmatic | ATP [cytoplasm] + L-glutamate [periplasm] + Water [cytoplasm] -> ADP [cytoplasm] + L-glutamate [cytoplasm] + proton [cytoplasm] + hydrogenphosphate [cytoplasm] | several | 3.6.3.21 | - | -
Major Facilitator (Mfs) Tcdb:2.A.18.6.3, periplasmatic | L-glutamate [periplasm] + Sodium [periplasm] -> L-glutamate [cytoplasm] + Sodium [cytoplasm] | several | - | - | -
Glycyl-L-asparagine diffusion extracellular to periplasm | Glycyl-L-asparagine [extracellular] <-> Glycyl-L-asparagine [periplasm] | several | - | - | -
Glycyl-L-asparagine transport via ABC system, periplasmatic | ATP [cytoplasm] + Glycyl-L-asparagine [periplasm] + Water [cytoplasm] -> ADP [cytoplasm] + Glycyl-L-asparagine [cytoplasm] + proton [cytoplasm] + hydrogenphosphate [cytoplasm] | several | - | - | -
Glycyl-L-aspartate diffusion extracellular to periplasm | Glycyl-L-aspartate [extracellular] <-> Glycyl-L-aspartate [periplasm] | several | - | - | -
Glycyl-L-aspartate transport via ABC system, periplasmatic | ATP [cytoplasm] + Glycyl-L-aspartate [periplasm] + Water [cytoplasm] -> ADP [cytoplasm] + Glycyl-L-aspartate [cytoplasm] + proton [cytoplasm] + hydrogenphosphate [cytoplasm] | several | - | - | -
glycine betaine diffusion extracellular to periplasm | glycine betaine [extracellular] <-> glycine betaine [periplasm] | several | - | - | -
Glycine betaine transport via ABC system, periplasmatic | ATP [cytoplasm] + glycine betaine [periplasm] + Water [cytoplasm] -> ADP [cytoplasm] + glycine betaine [cytoplasm] + proton [cytoplasm] + hydrogenphosphate [cytoplasm] | several | - | - | -
Glycine betaine transport via proton symport, reversible, periplasmatic | glycine betaine [periplasm] + proton [periplasm] <-> glycine betaine [cytoplasm] + proton [cytoplasm] | several | - | - | -
Glycerol 3-phosphate diffusion extracellular to periplasm | Glycerol 3-phosphate [extracellular] <-> Glycerol 3-phosphate [periplasm] | several | - | - | -
glycerol-3-phosphate transport in via proton symport, periplasmatic | Glycerol 3-phosphate [periplasm] + proton [periplasm] <-> Glycerol 3-phosphate [cytoplasm] + proton [cytoplasm] | several | - | - | -
Gly-Cys diffusion extracellular to periplasm | Gly-Cys [extracellular] <-> Gly-Cys [periplasm] | several | - | - | -
Gly-Cys ABC transporter, periplasmatic | ATP [cytoplasm] + Gly-Cys [periplasm] + Water [cytoplasm] -> ADP [cytoplasm] + Gly-Cys [cytoplasm] + proton [cytoplasm] + hydrogenphosphate [cytoplasm] | several | - | - | -
Glycerol diffusion extracellular to periplasm | Glycerol [extracellular] <-> Glycerol [periplasm] | several | - | - | -
Glycerol Transport via Channel, periplasmatic | Glycerol [cytoplasm] <-> Glycerol [periplasm] | several | - | - | -
Glycyl-L-glutamine diffusion extracellular to periplasm | Glycyl-L-glutamine [extracellular] <-> Glycyl-L-glutamine [periplasm] | several | - | - | -
Glycyl-L-glutamine transport via ABC system, periplasmatic | ATP [cytoplasm] + Glycyl-L-glutamine [periplasm] + Water [cytoplasm] -> ADP [cytoplasm] + Glycyl-L-glutamine [cytoplasm] + proton [cytoplasm] + hydrogenphosphate [cytoplasm] | several | - | - | -
Glycyl-L-glutamate diffusion extracellular to periplasm | Glycyl-L-glutamate [extracellular] <-> Glycyl-L-glutamate [periplasm] | several | - | - | -
Glycyl-L-glutamate transport via ABC system, periplasmatic | ATP [cytoplasm] + Glycyl-L-glutamate [periplasm] + Water [cytoplasm] -> ADP [cytoplasm] + Glycyl-L-glutamate [cytoplasm] + proton [cytoplasm] + hydrogenphosphate [cytoplasm] | several | - | - | -
Glycylleucine diffusion extracellular to periplasm | Glycylleucine [extracellular] <-> Glycylleucine [periplasm] | several | - | - | -
Transport of Glycylleucine by the Apical Pept1 Amino Acid Transporters, periplasmatic | Glycylleucine [periplasm] + proton [periplasm] -> Glycylleucine [cytoplasm] + proton [cytoplasm] | several | - | - | -
Glycyl-L-methionine diffusion extracellular to periplasm | Glycyl-L-methionine [extracellular] <-> Glycyl-L-methionine [periplasm] | several | - | - | -
Glycyl-L-methionine transport via ABC system, periplasmatic | ATP [cytoplasm] + Glycyl-L-methionine [periplasm] + Water [cytoplasm] -> ADP [cytoplasm] + Glycyl-L-methionine [cytoplasm] + proton [cytoplasm] + hydrogenphosphate [cytoplasm] | several | - | - | -
Glycylphenylalanine diffusion extracellular to periplasm | Glycylphenylalanine [extracellular] <-> Glycylphenylalanine [periplasm] | several | - | - | -